GCA_000297775.1 (dienerlab/2026_strain_course): L-lysine degradation V
Organism: an organism or community that the file does not name
6 reactions and 3 genes.

1. glutamine racemase, EC 5.1.1.10, 5.1.1.1
   L-Glutamine <=> D-Glutamine  (cytosol)
   Genes: JH815516_1_93 or JH815517_1_112

2. serine racemase, EC 5.1.1.10, 5.1.1.1
   L-Serine <=> D-Serine  (cytosol)
   Genes: JH815516_1_93 or JH815517_1_112

3. ornithine racemase, EC 5.1.1.10, 5.1.1.1
   Ornithine <=> D-Ornithine  (cytosol)
   Genes: JH815516_1_93 or JH815517_1_112

4. 2-Amino-3-mercaptopropionic acid racemase, EC 5.1.1.10, 5.1.1.1
   L-Cysteine <=> D-Cysteine  (cytosol)
   Genes: JH815516_1_93 or JH815517_1_112

5. L-2-Aminoadipate:2-oxoglutarate aminotransferase, EC 2.6.1.39
   2-Oxoglutarate + L-2-Aminoadipate <=> L-Glutamate + 2-Oxoadipate  (cytosol)
   Genes: JH815517_1_135

6. amino-acid racemase, EC 5.1.1.10, 5.1.1.1
   L-Amino acid <=> D-Amino acid  (cytosol)
   Genes: JH815516_1_93 or JH815517_1_112